Rectum.out.p_ctg.gfa.seq.fa.len.circular.fa.143 (ParkinsonLab/ChickenGIT_modeling): pyrimidine deoxyribonucleotides de novo biosynthesis I
Organism: an organism or community that the file does not name
3 reactions and 2 genes.

1. ATP phosphohydrolase (protein-secreting), EC 7.6.2.2, 3.6.3.44
   H2O + ATP -> Phosphate + H+ + ADP  (cytosol)
   Genes: Rectum_out_p_ctg_gfa_seq_fa_len_circular_866849_865164

2. 5,10-Methylenetetrahydrofolate:dUMP C-methyltransferase, EC 2.1.1.45
   5-10-Methylenetetrahydrofolate + dUMP -> dTMP + Dihydrofolate  (cytosol)
   Genes: Rectum_out_p_ctg_gfa_seq_fa_len_circular_498393_499208

3. TMDSf, EC 2.1.1.45
   5-10-Methylenetetrahydrofolate + dUMP + FMNH2 <-> H+ + Tetrahydrofolate + dTMP + FMN  (cytosol)
   Genes: Rectum_out_p_ctg_gfa_seq_fa_len_circular_498393_499208

Genes: Rectum_out_p_ctg_gfa_seq_fa_len_circular_866849_865164, Rectum_out_p_ctg_gfa_seq_fa_len_circular_498393_499208